One subsystem of 860.19 (emmamglass/Bacterial_Pathogens_GENRE_Database), a genome-scale metabolic model of Fusobacterium periodonticum: 3 reactions and 3 genes.
The model file names no subsystems; reactions are grouped by the subsystem or pathway that their identifiers have in BiGG, VMH, KEGG or MetaCyc, so a group may be only a fragment of its pathway.
Gene identifiers with a prefix, such as tos:Theos_1375, appear to be sequence matches in KEGG and can belong to other species.

- NAD + Formate -> NADH + CO2 in the cytosol. Nad+ Oxidoreductase (EC 1.17.1.9, 1.2.1.2), encoded by tos:Theos_1375.
- Ethylmalonyl-CoA <-> (2R)-ethylmalonyl-CoA in the cytosol. (2S)-ethylmalonyl-CoA epimerase (EC 5.1.99.1), encoded by fpei:C4N17_00375.
- Glycolate + NAD <-> Glyoxalate + NADH + H+ in the cytosol. Glycolate dehydrogenase (NAD) (EC 1.1.1.26, 1.1.1.29, 1.1.99.14), encoded by fpei:C4N17_05890.

Genes: tos:Theos_1375, fpei:C4N17_00375, fpei:C4N17_05890

Subsystem: Glyoxylate and dicarboxylate metabolism